# DNA replication - Yersinia pseudotuberculosis 1
KEGG pathway ypc03030
Organism: Yersinia pseudotuberculosis 1 (Prokaryotes > Bacteria > Enterobacteria > Yersinia)
The steps and any description are KEGG's general ones. This genome's genes are matched to them by orthology.
Class: Genetic Information Processing > Replication and repair

Genes
- holE (BZ23_1286): DNA polymerase III subunit theta [K02345; EC 2.7.7.7]
- dnaQ (BZ23_2551): DNA polymerase III, epsilon subunit [K02342; EC 2.7.7.7]
- BZ23_334: exonuclease family protein [K02342; EC 2.7.7.7]
- dnaE (BZ23_2581): DNA polymerase III subunit alpha [K02337; EC 2.7.7.7]
- dnaX (BZ23_511): DNA polymerase III, subunit gamma and tau [K02343; EC 2.7.7.7]
- holB (BZ23_2045): DNA polymerase III, delta' subunit [K02341; EC 2.7.7.7]
- holA (BZ23_629): DNA polymerase III, delta subunit [K02340; EC 2.7.7.7]
- holD (BZ23_48): DNA polymerase III subunit psi [K02344; EC 2.7.7.7]
- BZ23_8: DNA polymerase III chi subunit, HolC family protein [K02339; EC 2.7.7.7]
- dnaN (BZ23_3576): DNA polymerase III, beta subunit [K02338; EC 2.7.7.7]
- dnaB (BZ23_4015): replicative DNA helicase [K02314; EC 5.6.2.3]
- dnaG (BZ23_2989): DNA primase [K02316; EC 2.7.7.101]
- ssb (BZ23_4020): single-stranded DNA-binding protein [K03111]
- BZ23_2552: RNase H family protein [K03469; EC 3.1.26.4]
- rnhB (BZ23_2582): ribonuclease HII [K03470; EC 3.1.26.4]
- polA (BZ23_3634): DNA polymerase I [K02335; EC 2.7.7.7]
- ligA (BZ23_2300): DNA ligase, NAD-dependent [K01972; EC 6.5.1.2]
- BZ23_3654: NAD-dependent DNA ligase adenylation domain protein [K01972; EC 6.5.1.2]
